One subsystem of Lactobacillus plantarum strain Nizo2263 (Tjmoutinho/Lactobacillus), a genome-scale metabolic model of Lactiplantibacillus plantarum: 16 reactions and 13 genes.
The model file names no subsystems; reactions are grouped by the subsystem or pathway that their identifiers have in BiGG, VMH, KEGG or MetaCyc, so a group may be only a fragment of its pathway.

1. ATP:shikimate 3-phosphotransferase, EC 2.7.1.71
   ATP + Shikimate <-> ADP + H+ + 3-phosphoshikimate  (cytosol)
   Genes: 1590_._237_._peg_._211

2. Phosphoenolpyruvate:3-phosphoshikimate 5-O-(1-carboxyvinyl)-transferase, EC 2.5.1.19
   Phosphoenolpyruvate + 3-phosphoshikimate -> Phosphate + 5-O--1-Carboxyvinyl-3-phosphoshikimate  (cytosol)

3. 5-O-(1-Carboxyvinyl)-3-phosphoshikimate phosphate-lyase (chorismate-forming), EC 4.2.3.5
   5-O--1-Carboxyvinyl-3-phosphoshikimate -> Phosphate + Chorismate  (cytosol)
   Genes: 1590_._237_._peg_._207

4. Chorismate pyruvate-lyase (amino-accepting), EC 4.1.3.27
   L-Glutamine + Chorismate -> Pyruvate + L-Glutamate + H+ + Anthranilate  (cytosol)
   Genes: 1590_._237_._peg_._2490

5. N-(5-Phospho-D-ribosyl)anthranilate:pyrophosphate phosphoribosyl-transferase, EC 2.4.2.18
   Anthranilate + PRPP -> PPi + H+ + N-5-phosphoribosyl-anthranilate  (cytosol)
   Genes: 1590_._237_._peg_._2492

6. N-(5-Phospho-beta-D-ribosyl)anthranilate ketol-isomerase, EC 5.3.1.24
   N-5-phosphoribosyl-anthranilate <-> 1-(2-carboxyphenylamino)-1-deoxyribulose 5-phosphate  (cytosol)
   Genes: 1590_._237_._peg_._2494

7. 1-(2-Carboxyphenylamino)-1-deoxy-D-ribulose-5-phosphate carboxy-lyase(cyclizing), EC 4.1.1.48
   H+ + 1-(2-carboxyphenylamino)-1-deoxyribulose 5-phosphate -> H2O + CO2 + Indoleglycerol phosphate  (cytosol)
   Genes: 1590_._237_._peg_._2493

8. (1S,2R)-1-C-(indol-3-yl)glycerol 3-phosphate D-glyceraldehyde-3-phosphate-lyase, EC 4.1.2.8, 4.2.1.20
   Indoleglycerol phosphate <-> Glyceraldehyde3-phosphate + indol  (cytosol)
   Genes: 1590_._237_._peg_._2495 and 1590_._237_._peg_._2496

9. L-serine hydro-lyase (adding indole; L-tryptophan-forming), EC 4.2.1.122, 4.2.1.20
   L-Serine + indol -> H2O + L-Tryptophan  (cytosol)
   Genes: 1590_._237_._peg_._2495 and 1590_._237_._peg_._2496

10. chorismate pyruvate-lyase (amino-accepting; anthranilate-forming), EC 4.1.3.27
   NH3 + Chorismate -> H2O + Pyruvate + H+ + Anthranilate  (cytosol)
   Genes: 1590_._237_._peg_._2490

11. Prephenate:NAD+ oxidoreductase(decarboxylating), EC 1.3.1.12
   NAD + Prephenate -> NADH + CO2 + p-hydroxyphenylpyruvate  (cytosol)
   Genes: 1590_._237_._peg_._210

12. Prephenate:NADP+ oxidoreductase(decarboxylating), EC 1.3.1.13
   NADP + Prephenate -> NADPH + CO2 + p-hydroxyphenylpyruvate  (cytosol)
   Genes: 1590_._237_._peg_._210

13. Shikimate:NADP+ 3-oxidoreductase, EC 1.1.1.25, 1.1.1.282
   NADP + Shikimate <-> NADPH + H+ + 3-Dehydroshikimate  (cytosol)
   Genes: 1590_._237_._peg_._1287

14. Phosphoenolpyruvate:D-erythrose-4-phosphate C-(1-carboxyvinyl)transferase (phosphate hydrolysing, 2-carboxy-2-oxoethyl-forming), EC 2.5.1.54, 4.1.2.15
   H2O + Phosphoenolpyruvate + D-Erythrose4-phosphate -> Phosphate + DAHP  (cytosol)
   Genes: 1590_._237_._peg_._1029

15. 2-Dehydro-3-deoxy-D-arabino-heptonate 7-phosphate phosphate-lyase (cyclyzing), EC 4.2.3.4
   DAHP -> Phosphate + 5-Dehydroquinate  (cytosol)
   Genes: 1590_._237_._peg_._1028

16. 3-Dehydroquinate hydro-lyase, EC 4.2.1.10
   5-Dehydroquinate -> H2O + 3-Dehydroshikimate  (cytosol)
   Genes: 1590_._237_._peg_._1285

Subsystem: Phenylalanine, tyrosine and tryptophan biosynthesis